AGORA2 Escherichia coli H263, a genome-scale metabolic model of Escherichia coli H263: subsystems with one or two reactions

- (Hydroxymethylphenyl)succinyl-CoA + Nicotinamide adenine dinucleotide <-> Benzoylsuccinyl-CoA + proton + Nicotinamide adenine dinucleotide - reduced in the cytosol. (3S)-3-Hydroxyacyl-CoA:NAD+ oxidoreductase, encoded by ERLG_RS01590 or ERLG_RS10330.
- 4-Methylmuconolactone <-> 3-Methylmuconolactone in the cytosol. 4-Carboxymethyl-4-methylbut-2-en-1,4-olide methylmutase, encoded by WP_001298348.1.
Subsystem: Toluene degradation

- 3-hydroxypropanoyl-CoA(4-) <-> Water + acryloyl-CoA(4-) in the cytosol. 3-Hydroxypropionyl-CoA hydro-lyase, encoded by (ERLG_RS10330 or ERLG_RS01590 or WP_001059070.1) or (ERLG_RS13025 or WP_001069484.1).
Subsystem: Carbon fixation pathways in prokaryotes

- 2-Aminobut-2-enoate + Water <-> 2-Oxobutanoate + Ammonium in the cytosol. 2-Aminobut-2-enoate aminohydrolase (spontaneous), encoded by ERLG_RS12715.
Subsystem: Glycine, serine and threonine metabolism

- Acyl coenzyme A + 1-Alkenylglycerophosphocholine <-> Choline plasmalogen + Coenzyme A + proton in the cytosol. Acyl-CoA:1-O-alk-1-enyl-glycero-3-phosphocholine 2-O-acyltransferase, encoded by WP_001213847.1.
Subsystem: Ether lipid metabolism

- Biuret + Water <-> Allophanate + Ammonium in the cytosol. biuret amidohydrolase, encoded by ERLG_RS04105 or WP_000114984.1.
- Biuret + Water + proton <-> Carbon dioxide + Ammonium + Urea in the cytosol. Biuret amidohydrolase, encoded by ERLG_RS04105 or WP_000114984.1.
Subsystem: Atrazine degradation

- Benzamide [extracellular space] <-> Benzamide [periplasm]. Benzamide diffusion extracellular to periplasm, no gene assigned.
Subsystem: Transport, extracellular

- (3S)-Citryl-CoA <-> Acetyl-CoA + proton + Oxaloacetate in the cytosol. (3S)-citryl-CoA oxaloacetate-lyase (acetyl-CoA-forming), encoded by WP_000478684.1 or ERLG_RS20125.
Subsystem: C5-branched dibasic acid metabolism

- 2 Ferrocytochrome C + Hydrogen peroxide + 2 proton -> 2 Ferricytochrome c + 2 Water in the cytosol. Cytochrome c peroxidase (EC 1.11.1.5), encoded by WP_000784839.1.
- Water + Diphosphate -> proton + 2 hydrogenphosphate in the cytosol. Inorganic Diphosphatase (EC 3.6.1.1), encoded by ERLG_RS08515 or WP_000055072.1.
Subsystem: Oxidative phosphorylation

- Water + Isochorismate -> 2,3-Dihydro-2,3-dihydroxybenzoate + Pyruvate in the cytosol. isochorismatase (EC 3.3.2.1), encoded by ERLG_RS22450 or ERLG_RS01695.
- 2,3-Dihydro-2,3-dihydroxybenzoate + Nicotinamide adenine dinucleotide <-> 2,3-Dihydroxybenzoate + proton + Nicotinamide adenine dinucleotide - reduced in the cytosol. 2,3-dihydro-2,3-dihydroxybenzoate dehydrogenase (EC 1.3.1.28), encoded by ERLG_RS22445.
Subsystem: Biosynthesis of siderophore group nonribosomal peptides

- 2,3-Dimethylmalate <-> Propionate + Pyruvate in the cytosol. 2,3-Dimethylmalate pyruvate-lyase, encoded by WP_000639996.1.
Subsystem: Nicotine degradation

- 2-Oxoglutarate + Gibberellin A9 + O2 <-> Carbon dioxide + Gibberellin A4 + Succinate in the cytosol. (Gibberellin-9),2-oxoglutarate:oxygen oxidoreductase (3beta-hydroxylating), encoded by WP_000004062.1.
- 2-Oxoglutarate + Gibberellin 20 + O2 -> Carbon dioxide + Gibberellin 1 + Succinate in the cytosol. (Gibberellin-20),2-oxoglutarate:oxygen oxidoreductase (3beta-hydroxylating), encoded by WP_000004062.1.
Subsystem: Diterpenoid biosynthesis

- Water + Lactulose -> D-Fructose + D-Galactose in the cytosol. B-galactosidase (Lactulose), encoded by 656390.3.1107_12.peg or 656390.3.134_12.peg.
Subsystem: Heparan sulfate degradation

- L-Glutamyl-tRNA(Glu) + proton + Nicotinamide adenine dinucleotide phosphate - reduced -> L-Glutamate 1-semialdehyde + Nicotinamide adenine dinucleotide phosphate + tRNA (Glu) in the cytosol. glutamyl-tRNA reductase (EC 1.2.1.70), encoded by ERLG_RS01340 or WP_000173201.1.
- ATP + L-glutamate + tRNA (Glu) -> AMP + L-Glutamyl-tRNA(Glu) + Diphosphate in the cytosol. Glutamyl-tRNA synthetase (EC 6.1.1.17), encoded by ERLG_RS10125.
Subsystem: tRNA Charging

- gibberellin A1(1-) + Water -> GA2 + D-Galactose in the cytosol. Beta-Galactosidase (EC 3.2.1.23), encoded by ERLG_RS23455 or WP_000177872.1.
Subsystem: Glycosphingolipid metabolism

- 5(S)-HPETE(1-) + 2 Reduced glutathione -> 5(S)-HETE + Oxidized glutathione + Water in the cytosol. Glutathione Peroxidase (EC 1.11.1.9), encoded by ERLG_RS13690 or WP_001154200.1.
Subsystem: Arachidonic acid metabolism

- 3a,7a-Dihydroxy-5b-24-oxocholestanoyl-CoA + Coenzyme A -> chenodeoxycholoyl coenzyme a + Propanoyl-CoA in the cytosol. Propanoyl Coenzyme A C-Acyltransferase cytosolic, encoded by WP_001350624.1 or ERLG_RS23465.
- Nicotinamide adenine dinucleotide + 5beta-cholestane-3alpha,7alpha,26-triol <-> proton + Nicotinamide adenine dinucleotide - reduced + 3alpha,7alpha-dihydroxy-5beta-cholestan-26-al in the cytosol. Alcohol Dehydrogenase Bile Acid Biosynthesis, encoded by WP_000752552.1 or WP_000234743.1 or ERLG_RS02815 or ERLG_RS23515 or WP_001058819.1 or ERLG_RS01490 or ERLG_RS22075 or ERLG_RS05645 or WP_000645197.1 or ERLG_RS08320 or ERLG_RS14620 or WP_000061766.1 or WP_000737377.1.
Subsystem: Bile acid synthesis

- Protein serine <-> [Protein]-D-serine in the cytosol. [Protein]-L-serine epimerase, encoded by WP_000201829.1 or ERLG_RS03285.
- ATP + Protein histidine -> ADP + proton + Protein N-pros-phosphohistidine in the cytosol. ATP:protein-L-histidine N(pi)-phosphotransferase, encoded by ERLG_RS10540 or ERLG_RS19000 or ERLG_RS09170 or WP_000095707.1.
Subsystem: Histone phosphorylation

- cis-2-Methyl-5-isopropylhexa-2,5-dienal + Water + Nicotinamide adenine dinucleotide <-> cis-2-Methyl-5-isopropylhexa-2,5-dienoic acid + 2 proton + Nicotinamide adenine dinucleotide - reduced in the cytosol. cis-2-Methyl-5-isopropylhexa-2,5-dienal dehydrogenase, encoded by ERLG_RS04845 or WP_001289178.1 or WP_000799949.1.
- Water + Nicotinamide adenine dinucleotide + trans-2-Methyl-5-isopropylhexa-2,5-dienal <-> 2 proton + Nicotinamide adenine dinucleotide - reduced + trans-2-Methyl-5-isopropylhexa-2,5-dienoic acid in the cytosol. trans-2-Methyl-5-isopropylhexa-2,5-dienal dehydrogenase, encoded by WP_000799949.1 or ERLG_RS04845 or WP_001289178.1.
Subsystem: Limonene and pinene degradation

- 2-Methylnaphthalene + Fumarate -> Naphthyl-2-methyl-succinic acid in the cytosol. Spore photoproduct lyase (EC 4.1.99.-), encoded by WP_001076989.1.
- Naphthyl-2-methyl-succinic acid + Succinyl-CoA <-> Naphthyl-2-methyl-succinyl-CoA + Succinate in the cytosol. Acetyl-CoA:acetoacetyl-CoA transferase, alpha subunit (EC 2.8.3.8) (EC 2.8.3.-), encoded by (ERLG_RS03530 or ERLG_RS13775 or ERLG_RS10890) and (ERLG_RS03530 or ERLG_RS10885 or ERLG_RS13775).
Subsystem: Naphthalene degradation

- Ornithine <-> D-ornithinium(1+) in the cytosol. Ornithine racemase, encoded by ERLG_RS01590 or ERLG_RS10330.
Subsystem: D-Arginine and D-ornithine metabolism

- (Z)-Phenylacetaldehyde oxime <-> Benzyl cyanide + Water in the cytosol. (Z)-phenylacetaldehyde-oxime hydro-lyase, encoded by WP_000197867.1 or ERLG_RS01215 or ERLG_RS03545.
Subsystem: Cyanoamino acid metabolism

- Water + pantetheine -> cysteaminium + (R)-Pantothenate in the cytosol. (R)-Pantetheine Amidohydrolase (EC 3.5.1.92), encoded by WP_000368521.1 or ERLG_RS13545.
- N-[(R)-pantothenoyl]-L-cysteinate + ATP <-> N-((R)-4-Phosphopantothenoyl)-L-cysteine + ADP + proton in the cytosol. ATP:Pantothenate 4-Phosphotransferase (EC 2.7.1.33), encoded by ERLG_RS00515.
Subsystem: CoA catabolism

- ATP + Lipoate <-> lipoyl-AMP(1-) + Diphosphate in the cytosol. RE1944 (EC 2.3.1.65), encoded by ERLG_RS07610 or ERLG_RS07605.
Subsystem: Lipoate metabolism

- 1,2-Dehydroreticulinium + Nicotinamide adenine dinucleotide phosphate - reduced <-> Nicotinamide adenine dinucleotide phosphate + (R)-Reticuline in the cytosol. (R)-reticuline:NADP+ oxidoreductase, encoded by ERLG_RS05235.
- S-Adenosyl-L-methionine + Phospholipid olefinic fatty acid <-> S-Adenosyl-L-homocysteine + proton + Phospholipid methylene fatty acid in the cytosol. S-Adenosyl-L-methionine:unsaturated-phospholipid methyltransferase, encoded by ERLG_RS01645.
Subsystem: Isoquinoline alkaloid biosynthesis

- Water + Sedoheptulose 1,7-bisphosphate -> hydrogenphosphate + Sedoheptulose 7-phosphate in the cytosol. Sedoheptulose 1,7-bisphosphate 1-phosphohydrolase, encoded by ERLG_RS11860.
Subsystem: Carbon fixation in photosynthetic organisms